One subsystem of F_prausnitzii_A2165 (cumbof/muODE), a genome-scale metabolic model of an organism or community that the file does not name: 25 reactions and 4 genes.

1. L-Glutamate:NAD+ oxidoreductase (deaminating), EC 1.4.1.3
   H2O + L-Glutamate + NAD <-> H+ + 2-Oxoglutarate + NH3 + NADH  (cytosol)
   Genes: CP022479_1_531

2. (S)-malate:NAD+ oxidoreductase, EC 1.1.1.37
   NAD + L-Malate <-> H+ + NADH + Oxaloacetate  (cytosol)

3. citrate hydroxymutase, EC 4.2.1.3
   Citrate <-> Isocitrate  (cytosol)
   Genes: CP022479_1_499

4. Isocitrate:NADP+ oxidoreductase (decarboxylating), EC 1.1.1.42
   NADP + Isocitrate -> CO2 + NADPH + 2-Oxoglutarate  (cytosol)
   Genes: CP022479_1_1475

5. Isocitrate:NADP+ oxidoreductase (decarboxylating), EC 1.1.1.42
   NADP + Isocitrate <-> H+ + NADPH + Oxalosuccinate  (cytosol)
   Genes: CP022479_1_1475

6. oxalosuccinate carboxy-lyase (2-oxoglutarate-forming), EC 1.1.1.42
   H+ + Oxalosuccinate -> CO2 + 2-Oxoglutarate  (cytosol)
   Genes: CP022479_1_1475

7. Isocitrate:NADP+ oxidoreductase, EC 1.1.1.42
   NADP + D-threo-Isocitric acid <-> H+ + NADPH + Oxalosuccinate  (cytosol)
   Genes: CP022479_1_1475

8. Isocitrate:NADP+ oxidoreductase, EC 1.1.1.42
   NADP + D-erythro-Isocitric acid <-> H+ + NADPH + Oxalosuccinate  (cytosol)
   Genes: CP022479_1_1475

9. isocitrate hydro-lyase (cis-aconitate-forming), EC 4.2.1.3
   Isocitrate <-> H2O + cis-Aconitate  (cytosol)
   Genes: CP022479_1_499

10. citrate hydro-lyase (cis-aconitate-forming), EC 4.2.1.3
   Citrate <-> H2O + cis-Aconitate  (cytosol)
   Genes: CP022479_1_499

11. isocitrate hydro-lyase (cis-aconitate-forming), EC 4.2.1.3
   D-threo-Isocitric acid <-> H2O + cis-Aconitate  (cytosol)
   Genes: CP022479_1_499

12. isocitrate hydro-lyase (cis-aconitate-forming), EC 4.2.1.3
   D-erythro-Isocitric acid <-> H2O + cis-Aconitate  (cytosol)
   Genes: CP022479_1_499

13. 3-(3,5-Diiodo-4-hydroxyphenyl)lactate:NAD+ oxidoreductase, EC 1.1.1.37
   NAD + 3-(3,5-Diiodo-4-hydroxyphenyl)lactate <-> H+ + NADH + 3,5-Diiodo-4-hydroxyphenylpyruvate  (cytosol)

14. citrate hydroxymutase, EC 4.2.1.3
   Citrate <-> D-threo-Isocitric acid  (cytosol)
   Genes: CP022479_1_499

15. Isocitrate:NADP+ oxidoreductase (decarboxylating), EC 1.1.1.42
   NADP + D-threo-Isocitric acid -> CO2 + NADPH + 2-Oxoglutarate  (cytosol)
   Genes: CP022479_1_1475

16. citrate hydroxymutase, EC 4.2.1.3
   Citrate <-> D-erythro-Isocitric acid  (cytosol)
   Genes: CP022479_1_499

17. Isocitrate:NADP+ oxidoreductase (decarboxylating), EC 1.1.1.42
   NADP + D-erythro-Isocitric acid -> CO2 + NADPH + 2-Oxoglutarate  (cytosol)
   Genes: CP022479_1_1475

18. succinyl-CoA:mesaconate CoA-transferase, EC 2.8.3.26
   H+ + Succinyl-CoA + Mesaconate -> Succinate + Mesaconyl-CoA  (cytosol)
   Genes: CP022479_1_2350

19. fumarate reductase complex (i.e. FRD, involved in anaerobic respiration, repressed in aerobic respiration), EC 1.3.5.1
   Succinate + Ubiquinone-8 -> Fumarate + Ubiquinol-8  (cytosol)

20. fumarate reductase, EC 1.3.5.1
   Fumarate + Menaquinol 8 -> Succinate + Menaquinone 8  (cytosol)

21. Succinic dehydrogenase, EC 1.3.5.1
   Succinate + Ubiquinone-6 -> Fumarate + Ubiquinol-6  (cytosol)

22. fumarate reductase, EC 1.3.5.1
   Fumarate + 2-Demethylmenaquinol 8 -> Succinate + 2-Demethylmenaquinone 8  (cytosol)

23. succinate dehydrogenase (menaquinol 7:0 proton), EC 1.3.5.1
   Fumarate [cytosol] + mql7 [extracellular space] <-> Succinate [cytosol] + Menaquinone 7 [extracellular space]

24. fumarate reductase, EC 1.3.5.1
   Fumarate + Menaquinol6 -> Succinate + Menaquinone6  (cytosol)

25. succinate dehydrogenase (methylmenaquinol 7: 0proton), EC 1.3.5.1
   Fumarate [cytosol] + methymenaquinol 7 [extracellular space] -> Succinate [cytosol] + methylmenaquinone 7 [extracellular space]

Subsystem: methylaspartate cycle